# Glyoxylate and dicarboxylate metabolism - Ehrlichia chaffeensis Osceola
KEGG pathway echs00630
Organism: Ehrlichia chaffeensis Osceola (Prokaryotes > Bacteria > Alphaproteobacteria > Ehrlichia)
Genes are placed on KEGG's reference pathway by orthology. The organism may not use every step.
Class: Metabolism > Carbohydrate metabolism

Glyoxylate cycle (module M00012, partly present)
1. Acetyl-CoA + Oxaloacetate <=> Citrate. Citrate + CoA <=> Acetyl-CoA + H2O + Oxaloacetate (R00351, EC 2.3.3.1). Catalysed by citrate synthase: gltA (ECHOSC_0965).
2. Citrate <=> cis-Aconitate. Citrate <=> cis-Aconitate + H2O (R01325, EC 4.2.1.3). Catalysed by aconitate hydratase A / 2-methylisocitrate dehydratase: ECHOSC_0142.
3. cis-Aconitate <=> Isocitrate. Isocitrate <=> cis-Aconitate + H2O (R01900, EC 4.2.1.3). Catalysed by aconitate hydratase A / 2-methylisocitrate dehydratase: ECHOSC_0142.
4. Isocitrate => Glyoxylate. Reaction R00479. No gene is listed for this step.
5. Acetyl-CoA + Glyoxylate => (S)-Malate. Reaction R00472 or R00473 then R10612. No gene is listed for this step.
6. (S)-Malate <=> Oxaloacetate. (S)-Malate + NAD+ <=> Oxaloacetate + NADH + H+ (R00342, EC 1.1.1.37). Catalysed by malate dehydrogenase: mdh (ECHOSC_0574).

Further reactions
Propanoyl-CoA => (S)-Methylmalonyl-CoA. ATP + Propanoyl-CoA + HCO3- <=> ADP + Orthophosphate + (S)-Methylmalonyl-CoA (R01859, EC 6.4.1.3). Catalysed by propionyl-CoA carboxylase alpha subunit: pccA (ECHOSC_0430); propionyl-CoA carboxylase beta subunit: ECHOSC_0531.
2-Phosphoglycolate => Glycolate. 2-Phosphoglycolate + H2O <=> Glycolate + Orthophosphate (R01334, EC 3.1.3.18). Catalysed by phosphoglycolate phosphatase: ECHOSC_0289.
Glycine => L-Serine. 5,10-Methylenetetrahydrofolate + Glycine + H2O <=> Tetrahydrofolate + L-Serine (R00945, EC 2.1.2.1). Catalysed by glycine hydroxymethyltransferase: ECHOSC_0269.
Glycine => Ammonia. Glycine + Tetrahydrofolate + NAD+ <=> 5,10-Methylenetetrahydrofolate + Ammonia + CO2 + NADH + H+ (R01221, EC 1.4.1.27). Catalysed by dihydrolipoyl dehydrogenase: ECHOSC_0451, ECHOSC_0890.
L-Glutamate => L-Glutamine. ATP + L-Glutamate + Ammonia <=> ADP + Orthophosphate + L-Glutamine (R00253, EC 6.3.1.2). Catalysed by glutamine synthetase: ECHOSC_0881, glnA (ECHOSC_0990).

Compounds on the reference map, across all species
Oxygen; CO2; Ammonia; Pyruvate; Acetyl-CoA; L-Glutamate; 2-Oxoglutarate; Hydrogen peroxide; Acetate; Oxaloacetate; Glycine; Succinate; Glyoxylate; L-Aspartate; Formate; L-Glutamine; L-Serine; Succinyl-CoA; Propanoyl-CoA; Glycerone phosphate; Butanoyl-CoA; (S)-Malate; Citrate; Glycolate; Hydroxypyruvate; 3-Phospho-D-glycerate; Oxalate; D-Glycerate; Glycolaldehyde; Isocitrate; Oxalyl-CoA; Acetoacetyl-CoA; cis-Aconitate; meso-Tartaric acid; 2-Phospho-D-glycerate; (S)-Methylmalonyl-CoA; Formyl-CoA; Crotonoyl-CoA; Pentanoyl-CoA; (R,R)-Tartaric acid; Dihydroxyfumarate; 2-Phosphoglycolate; 4-Hydroxy-2-oxoglutarate; 2-Hydroxy-3-oxopropanoate; D-Ribulose 1,5-bisphosphate; (R)-Methylmalonyl-CoA; Ethylene glycol; Mesaconate; 3-Ethylmalate; 3-Oxalomalate; 3-Propylmalate; Formyl phosphate; 2-Hydroxy-3-oxoadipate; 2-Hydroxy-3-oxosuccinate; trans-2,3-Epoxysuccinate; (R)-3-Hydroxybutanoyl-CoA; L-threo-3-Methylaspartate; L-Malyl-CoA; Iminoaspartate; L-erythro-3-Methylmalyl-CoA; 2-Methylfumaryl-CoA; N-Formylderivatives; (2S)-Ethylmalonyl-CoA; (2S)-Methylsuccinyl-CoA; D-erythro-3-Hydroxyaspartate; (2R)-Ethylmalonyl-CoA; D-Ribulose 1-phosphate

Related pathways
Glycolysis / Gluconeogenesis; Citrate cycle (TCA cycle); Pentose phosphate pathway; Fatty acid degradation; Purine metabolism; Alanine, aspartate and glutamate metabolism; Glycine, serine and threonine metabolism; Cysteine and methionine metabolism; Pyruvate metabolism; Carbon fixation by Calvin cycle; Vitamin B6 metabolism; Nitrogen metabolism
